One subsystem of Path2Models BMID000000142335, a genome-scale metabolic model of Mycobacterium tuberculosis 7199-99: 22 reactions and 15 genes.
The model assigns no subsystems; reactions are grouped by the KEGG pathway of their KEGG reaction, so a group may be only a fragment of its pathway. Arrows are two-way because the pipeline did not curate directions.

1. 5,10-methylenetetrahydrofolate,NADPH:dUMP C-methyltransferase, EC 2.1.1.148
   H(+) + (6R)-5,10-methylenetetrahydrofolate + dUMP + NADPH <-> dTMP + NADP(+) + (6S)-5,6,7,8-tetrahydrofolate  (intracellular)
   Genes: MT7199_2787
   KEGG R06613

2. 5,10-Methylenetetrahydrofolate:dUMP C-methyltransferase, EC 2.1.1.45
   (6R)-5,10-methylenetetrahydrofolate + dUMP <-> dTMP + dihydrofolate(2-)  (intracellular)
   Genes: MT7199_2797
   KEGG R02101

3. 5,6,7,8-tetrahydrofolate:NAD+ oxidoreductase, EC 1.5.1.3
   H(+) + NADH(2-) + dihydrofolate(2-) <-> (6S)-5,6,7,8-tetrahydrofolate + NAD(+)  (intracellular)
   Genes: MT7199_2796
   KEGG R00936

4. dihydrofolate:NAD+ oxidoreductase, EC 1.5.1.3
   H(+) + NADH(2-) + folate <-> dihydrofolate(2-) + NAD(+)  (intracellular)
   Genes: MT7199_2796
   KEGG R02235

5. 5,6,7,8-tetrahydrofolate:NADP+ oxidoreductase, EC 1.5.1.3
   H(+) + dihydrofolate(2-) + NADPH <-> NADP(+) + (6S)-5,6,7,8-tetrahydrofolate  (intracellular)
   Genes: MT7199_2796
   KEGG R00939

6. dihydrofolate:NADP+ oxidoreductase, EC 1.5.1.3
   H(+) + NADPH + folate <-> dihydrofolate(2-) + NADP(+)  (intracellular)
   Genes: MT7199_2796
   KEGG R02236

7. 5,10-methylenetetrahydrofolate:NADP+ oxidoreductase, EC 1.5.1.5
   (6R)-5,10-methylenetetrahydrofolate + NADP(+) <-> (6R)-5,10-methenyltetrahydrofolate + NADPH  (intracellular)
   Genes: MT7199_3404
   KEGG R01220

8. R04326, EC 2.1.2.2
   H2O + N(1)-(5-phospho-D-ribosyl)glycinamide(1-) + (6R)-5,10-methenyltetrahydrofolate <-> 2 H(+) + N(2)-formyl-N(1)-(5-phospho-D-ribosyl)glycinamide(2-) + (6S)-5,6,7,8-tetrahydrofolate  (intracellular)
   Genes: MT7199_0394 or MT7199_0975
   KEGG R04326

9. 10-Formyltetrahydrofolate:5'-phosphoribosylglycinamide formyltransferase, EC 2.1.2.2
   H(+) + N(2)-formyl-N(1)-(5-phospho-D-ribosyl)glycinamide(2-) + (6S)-5,6,7,8-tetrahydrofolate <-> 10-formyltetrahydrofolate(2-) + N(1)-(5-phospho-D-ribosyl)glycinamide(1-)  (intracellular)
   Genes: MT7199_0394 or MT7199_0975 or MT7199_0976
   KEGG R04325

10. 10-Formyltetrahydrofolate:5'-phosphoribosyl-5-amino-4-imidazolecarboxamide formyltransferase, EC 2.1.2.3
   10-formyltetrahydrofolate(2-) + 5-amino-1-(5-phospho-D-ribosyl)imidazole-4-carboxamide(2-) <-> 5-formamido-1-(5-phospho-D-ribosyl)imidazole-4-carboxamide(2-) + (6S)-5,6,7,8-tetrahydrofolate  (intracellular)
   Genes: MT7199_0976 or MT7199_0394 or MT7199_0975
   KEGG R04560

11. 5,10-Methylenetetrahydrofolate:glycine hydroxymethyltransferase, EC 2.1.2.1
   (6R)-5,10-methylenetetrahydrofolate + H2O + glycine <-> L-serine + (6S)-5,6,7,8-tetrahydrofolate  (intracellular)
   Genes: MT7199_0071 or MT7199_1120 or MT7199_2241
   KEGG R00945

12. S-aminomethyldihydrolipoylprotein:(6S)-tetrahydrofolate aminomethyltransferase (ammonia-forming), EC 2.1.2.10
   NH4(+) + dihydrolipoylprotein + (6R)-5,10-methylenetetrahydrofolate <-> (6S)-5,6,7,8-tetrahydrofolate + S(8)-aminomethyldihydrolipoylprotein  (intracellular)
   Genes: MT7199_2241 or MT7199_0071 or MT7199_1120
   KEGG R04125

13. 5-Methyltetrahydrofolate:L-homocysteine S-methyltransferase, EC 2.1.1.13, 2.1.1.14
   L-methionine zwitterion + (6S)-5,6,7,8-tetrahydrofolate <-> homocysteine zwitterion + 5-methyltetrahydrofolate(2-)  (intracellular)
   Genes: MT7199_2154 or MT7199_1161 or MT7199_2491
   KEGG R00946

14. 10-Formyltetrahydrofolate amidohydrolase, EC 3.5.1.10
   H2O + 10-formyltetrahydrofolate(2-) <-> H(+) + formate + (6S)-5,6,7,8-tetrahydrofolate  (intracellular)
   Genes: MT7199_2999
   KEGG R00944

15. Formate:tetrahydrofolate ligase (ADP-forming), EC 3.5.4.9, 6.3.4.3
   ATP + formate + (6S)-5,6,7,8-tetrahydrofolate <-> 10-formyltetrahydrofolate(2-) + ADP + phosphate  (intracellular)
   Genes: MT7199_0394 or MT7199_0975 or MT7199_0976
   KEGG R00943

16. 5,10-Methenyltetrahydrofolate 5-hydrolase (decyclizing), EC 3.5.4.9, 6.3.4.3
   H2O + (6R)-5,10-methenyltetrahydrofolate <-> H(+) + 10-formyltetrahydrofolate(2-)  (intracellular)
   Genes: MT7199_3404
   KEGG R01655

17. 10-Formyltetrahydrofolate:L-methionyl-tRNA N-formyltransferase, EC 2.1.2.9
   (6S)-5,6,7,8-tetrahydrofolate + N-formylmethionyl-tRNA(fMet) <-> 10-formyltetrahydrofolate(2-) + Met-tRNA(Met)  (intracellular)
   Genes: MT7199_1437
   KEGG R03940

18. 5,6,7,8-tetrahydrofolate:NAD+ oxidoreductase, EC 1.5.1.3
   2 H(+) + 2 NADH(2-) + folate <-> (6S)-5,6,7,8-tetrahydrofolate + 2 NAD(+)  (intracellular)
   Genes: MT7199_2796
   KEGG R00937

19. 5,10-methylenetetrahydrofolate:NAD+ oxidoreductase, EC 1.5.1.15, 1.5.1.5
   (6R)-5,10-methylenetetrahydrofolate + NAD(+) <-> NADH(2-) + (6R)-5,10-methenyltetrahydrofolate  (intracellular)
   Genes: MT7199_3404
   KEGG R01218

20. S-Aminomethyldihydrolipoylprotein:(6S)-tetrahydrofolate aminomethyltransferase (ammonia-forming), EC 2.1.2.10
   H2O + (6R)-5,10-methenyltetrahydrofolate <-> H(+) + 5-Formyltetrahydrofolate  (intracellular)
   Genes: MT7199_2241
   KEGG R02300

21. 5,6,7,8-tetrahydrofolate:NADP+ oxidoreductase, EC 1.5.1.3
   2 H(+) + 2 NADPH + folate <-> 2 NADP(+) + (6S)-5,6,7,8-tetrahydrofolate  (intracellular)
   Genes: MT7199_2796
   KEGG R00940

22. 5,10-Methylenetetrahydrofolate:D-alanine 2-hydroxymethyltransferase, EC 2.1.2.7
   D-alanine zwitterion + (6R)-5,10-methylenetetrahydrofolate + H2O <-> 2-methylserine zwitterion + (6S)-5,6,7,8-tetrahydrofolate  (intracellular)
   Genes: MT7199_0071 or MT7199_1120 or MT7199_2241
   KEGG R01225

Genes: MT7199_0394, MT7199_0975, MT7199_0976, MT7199_2787, MT7199_2797, MT7199_0071, MT7199_1120, MT7199_2241, MT7199_2154, MT7199_1161, MT7199_2491, MT7199_2999, MT7199_2796, MT7199_3404, MT7199_1437

Subsystem: One carbon pool by folate